iMK_draft04 (jdtibochab/sensitivityAnalysis): Alternate Carbon Metabolism
Organism: an organism or community that the file does not name
13 reactions and 24 genes.
The model file names no subsystems; reactions are grouped by the subsystem or pathway that their identifiers have in BiGG, VMH, KEGG or MetaCyc, so a group may be only a fragment of its pathway.

reaction | equation | compartment | EC | gene rule | PMID
5-dehydro-D-gluconate reductase | H+ + NADPH + 5-Dehydro-D-gluconate <=> NADP+ + D-Gluconate | cytosol | 1.1.1, 1.1.1.69 | CylT017284-RA or CylT017286-RA | -
Allose 6-phosphate isomerase | D-Allose 6-phosphate <=> Allulose 6-phosphate | cytosol | 5.3.1.6 | CylT004651-RA or CylT006062-RA or CylT007499-RA | -
Altronate hydrolase | D-Altronate => H2O + 2-Dehydro-3-deoxy-D-gluconate | cytosol | 4.2.1.7 | CylT011376-RA | -
Cellobiose hydrolase | Cellobiose => 2 D-Glucose | cytosol | 3.2.1.21, 3.2.1.74 | CylT010942-RA or CylT021866-RA or CylT027019-RA | -
2,3-dehydroadipyl-CoA hydratase | H2O + 2,3-dehydroadipyl-CoA => (3S)-3-Hydroxyadipyl-CoA | cytosol | 4.2.1.17 | CylT007175-RA or CylT010979-RA or CylT013616-RA or CylT013788-RA or CylT019833-RA or CylT030153-RA | -
3-hydroxyadipyl-CoA dehydrogenase (NAD+) | NAD+ + (3S)-3-Hydroxyadipyl-CoA <=> H+ + NADH + 3-Oxoadipyl-CoA | cytosol | 1.1.1.157, 1.1.1.35 | CylT001314-RA | -
Hexokinase (D-fructose:ATP) | ATP C10H12N5O13P3 + D-Fructose => ADP C10H12N5O10P2 + D-Fructose 6-phosphate + H+ | cytosol | 2.7.1.1, 2.7.1.4 | CylT008502-RA | -
B-galactosidase | H2O + Lactose => D-Galactose + D-Glucose | cytosol | 3.2.1.108, 3.2.1.23 | CylT018128-RA or CylT026090-RA | -
B-galactosidase | H2O + Lactose => D-Galactose + D-Glucose | compartment p | 3.2.1.108, 3.2.1.23 | CylT018128-RA or CylT026090-RA | -
Methylmalonyl-CoA decarboxylase | H+ + (S)-Methylmalonyl-CoA => CO2 + Propanoyl-CoA | cytosol | 4.1.1.41, 4.1.1.9 | CylT001382-RA | -
Phosphopentomutase 2 (deoxyribose) | 2-Deoxy-D-ribose 1-phosphate <=> 2-Deoxy-D-ribose 5-phosphate | cytosol | 5.4.2.7 | CylT005178-RA or CylT007841-RA or CylT010823-RA | -
Salicin hydrolase | H2O + Salicin => D-Glucose + 2-(Hydroxymethyl)phenol | cytosol | 3.2.1.21 | CylT010942-RA or CylT021866-RA or CylT027019-RA | -
Taurine dioxygenase | 2-Oxoglutarate + O2 + Taurine C2H7NO3S => CO2 + H+ + Succinate + Sulfite + Aminoacetaldehyde | cytosol | 1.14.11.17 | CylT000608-RA | -